One subsystem of reannotated_base_v3 (JBEI/OMG), a genome-scale metabolic model of an organism or community that the file does not name: 6 reactions and 5 genes.
The model file names no subsystems; reactions are grouped by the subsystem or pathway that their identifiers have in BiGG, VMH, KEGG or MetaCyc, so a group may be only a fragment of its pathway.

1. (S)-malate hydro-lyase (fumarate-forming), EC 4.2.1.2
   L-Malate ⇌ H2O + Fumarate  (cytosol)
   Genes: Pd630_LPD110430 or Pd630_LPD110405
   Rhea 12463; KEGG R01082

2. Succinate:ubiquinone oxidoreductase, EC 1.3.5.1
   Succinate + Q ⇌ Fumarate + QH2  (cytosol)
   Rhea 40526; KEGG R02164

3. malate dehydrogenase (NAD), EC 1.1.1.299, 1.1.1.37
   NAD + L-Malate ⇌ NADH + Oxaloacetate + H+  (cytosol)
   Genes: Pd630_LPD110855 or Pd630_LPD110855
   Rhea 21435; KEGG R00342

4. (S)-malate:acceptor oxidoreductase, EC 1.1.5.4
   A + L-Malate ⇌ AH2 + Oxaloacetate  (cytosol)
   Rhea 46015; KEGG R00361

5. Succinate:CoA ligase (ADP-forming), EC 6.2.1.5
   ATP + CoA + Succinate ⇌ ADP + Phosphate + Succinyl-CoA  (cytosol)
   Genes: Pd630_LPD02172 and Pd630_LPD02173
   Rhea 17664; KEGG R00405

6. 2-oxoglutarate:ferredoxin oxidoreductase (decarboxylating), EC 1.2.7.3
   CO2 + 2 H+ + Succinyl-CoA + 2 Reducedferredoxin ⇌ CoA + 2-Oxoglutarate + 2 Oxidizedferredoxin  (cytosol)
   Rhea 17300; KEGG R01197

Subsystem: Citrate cycle (TCA cycle)